A KEGG organism pathway
Organism: Geobacter sp. SVR (Prokaryotes > Bacteria > Thermodesulfobacteriota > Geobacter) (part 6 of 6)
Projected from a reference pathway through KEGG orthologs, so not all of it need apply to this organism.

[Further reactions]
- Undecaprenyl-diphospho-N-acetylmuramoyl-L-alanyl-D-glutamyl-meso-2,6-diaminopimeloyl-D-alanyl-D-alanine <=> Undecaprenyl-diphospho-N-acetylmuramoyl-(N-acetylglucosamine)-L-alanyl-D-glutamyl-meso-2,6-diaminopimeloyl-D-alanyl-D-alanine. Undecaprenyl-diphospho-N-acetylmuramoyl-L-alanyl-D-glutamyl-meso-2,6-diaminopimeloyl-D-alanyl-D-alanine + UDP-N-acetyl-alpha-D-glucosamine <=> Undecaprenyl-diphospho-N-acetylmuramoyl-(N-acetylglucosamine)-L-alanyl-D-glutamyl-meso-2,6-diaminopimeloyl-D-alanyl-D-alanine + UDP (R05032, EC 2.4.1.227). Catalysed by UDP-N-acetylglucosamine--N-acetylmuramyl-(pentapeptide) pyrophosphoryl-undecaprenol N-acetylglucosamine transferase: murG (GSVR_06030).
- UDP-glucose <=> D-Glucose 1-phosphate. UDP-glucose + H2O <=> UMP + D-Glucose 1-phosphate (R00287, EC 3.6.1.9). Catalysed by nucleoside triphosphate diphosphatase: mazG.
- D-Glucose + ADP-glucose <=> alpha,alpha-Trehalose. ADP-glucose + D-Glucose <=> alpha,alpha-Trehalose + ADP (R08946, EC 2.4.1.245). Catalysed by trehalose synthase: GSVR_32460.
- UDP-glucose <=> alpha,alpha'-Trehalose 6-phosphate. UDP-glucose + alpha-D-Glucose 6-phosphate <=> UDP + alpha,alpha'-Trehalose 6-phosphate (R02737, EC 2.4.1.15). Catalysed by trehalose 6-phosphate synthase: otsA (GSVR_15000).
- alpha,alpha'-Trehalose 6-phosphate <=> alpha,alpha-Trehalose. alpha,alpha'-Trehalose 6-phosphate + H2O <=> alpha,alpha-Trehalose + Orthophosphate (R02778, EC 3.1.3.12). Catalysed by trehalose 6-phosphate phosphatase: otsB (GSVR_15010).
- UDP-glucose <=> alpha,alpha-Trehalose. UDP-glucose + D-Glucose <=> alpha,alpha-Trehalose + UDP (R11306, EC 2.4.1.245). Catalysed by trehalose synthase: GSVR_32460.
- 3-Hydroxyanthranilate <=> Cinnavalininate. 2 3-Hydroxyanthranilate + 4 Oxygen <=> Cinnavalininate + 2 Superoxide + 2 Hydrogen peroxide + 2 H+ (R02670, EC 1.11.1.6). Catalysed by catalase: katE (GSVR_28920), katA (GSVR_40530).
- Nicotinate D-ribonucleotide <=> Nicotinate. Nicotinate D-ribonucleotide + Diphosphate + ADP + Orthophosphate <=> Nicotinate + 5-Phospho-alpha-D-ribose 1-diphosphate + ATP + H2O + H+ (R01724, EC 6.3.4.21). Catalysed by nicotinate phosphoribosyltransferase: GSVR_08680.
- Nicotinate <=> Nicotinamide. Nicotinamide + H2O <=> Nicotinate + Ammonia (R01268, EC 3.5.1.19). Catalysed by nicotinamidase/pyrazinamidase: GSVR_08690.
- Nicotinate D-ribonucleotide <=> Deamino-NAD+. Deamino-NAD+ + H2O <=> AMP + Nicotinate D-ribonucleotide (R03004, EC 3.6.1.22, 3.6.1.9). Catalysed by NAD+ diphosphatase: nudC (GSVR_14680); nucleoside triphosphate diphosphatase: mazG.
- Nicotinate D-ribonucleotide <=> Nicotinate D-ribonucleoside. Nicotinate D-ribonucleotide + H2O <=> Nicotinate D-ribonucleoside + Orthophosphate (R03346, EC 3.1.3.5). Catalysed by 5'/3'-nucleotidase: surE.
- NAD+ <=> NADP+. ATP + NAD+ <=> ADP + NADP+ (R00104, EC 2.7.1.23). Catalysed by NAD+ kinase: nadK (GSVR_29410).
- dGDP <=> dGTP. dGTP + Pyruvate <=> dGDP + Phosphoenolpyruvate (R01858, EC 2.7.1.40). Catalysed by pyruvate kinase: pyk.
- dGDP <=> dGMP. ATP + dGMP <=> ADP + dGDP (R02090, EC 2.7.4.8). Catalysed by guanylate kinase: gmk.
- dCDP <=> dCMP. ATP + dCMP <=> ADP + dCDP (R01665, EC 2.7.4.25). Catalysed by CMP/dCMP kinase: cmk.
- L-Alanine <=> Pyruvate. L-Alanine + NAD+ + H2O <=> Pyruvate + Ammonia + NADH + H+ (R00396, EC 1.4.1.1). Catalysed by alanine dehydrogenase: ald (GSVR_43710).
- L-Alanine <=> D-Alanine (R00401, EC 5.1.1.1). Catalysed by alanine racemase: alr (GSVR_34090).
- Formate <=> CO2. Formate + NAD+ <=> H+ + CO2 + NADH (R00519, EC 1.17.1.9). Catalysed by formate dehydrogenase major subunit: GSVR_05200, fdnG (GSVR_05320); formate dehydrogenase iron-sulfur subunit: GSVR_05210, fdnH (GSVR_05330); formate dehydrogenase subunit gamma: fdoI (GSVR_05220).
- Formate <=> CO2. Formate + Coenzyme F420 <=> CO2 + Reduced coenzyme F420 (R10797, EC 1.17.98.3). Catalysed by formate dehydrogenase (coenzyme F420) beta subunit: hdrD.
- Indole <=> L-Tryptophan. L-Serine + Indole <=> L-Tryptophan + H2O (R00674, EC 4.2.1.20). Catalysed by tryptophan synthase alpha chain: trpA; tryptophan synthase beta chain: trpB_1; tryptophan synthase beta chain: trpB_2.
- O-Phospho-L-serine <=> L-Cysteine. O-Phospho-L-serine + Hydrogen sulfide <=> L-Cysteine + Orthophosphate (R07274, EC 2.5.1.47). Catalysed by cysteine synthase: GSVR_16910, GSVR_24660.
- Thymine <=> Thymidine. Thymidine + Orthophosphate <=> Thymine + 2-Deoxy-D-ribose 1-phosphate (R01570, EC 2.4.2.2). Catalysed by purine/pyrimidine-nucleoside phosphorylase: GSVR_05780.
- dTTP <=> dTMP. dTTP + H2O <=> dTMP + Diphosphate (R11323, EC 3.6.1.9, 3.6.1.-). Catalysed by nucleoside triphosphate diphosphatase: mazG; nucleoside triphosphate pyrophosphatase: GSVR_06410.
- Thymidine <=> dTMP. dTMP + H2O <=> Thymidine + Orthophosphate (R01569, EC 3.1.3.5, 3.1.3.89). Catalysed by 5'/3'-nucleotidase: surE; 5'-deoxynucleotidase: GSVR_27850.
- 7,8-Diaminononanoate <=> 8-Amino-7-(carboxyamino)nonanoate. 7,8-Diaminononanoate + CO2 <=> 8-Amino-7-(carboxyamino)nonanoate (R12933, EC 6.3.3.3). Catalysed by dethiobiotin synthetase: bioD.
- Biotin <=> Biotinyl-5'-AMP. ATP + Biotin <=> Diphosphate + Biotinyl-5'-AMP (R01074, EC 6.3.4.15). Catalysed by BirA family transcriptional regulator, biotin operon repressor / biotin---[acetyl-CoA-carboxylase] ligase: birA (GSVR_13380).
- Biotinyl-5'-AMP <=> Holo-[carboxylase]. Biotinyl-5'-AMP + Apo-[carboxylase] <=> AMP + Holo-[carboxylase] (R05145, EC 6.3.4.15). Catalysed by BirA family transcriptional regulator, biotin operon repressor / biotin---[acetyl-CoA-carboxylase] ligase: birA.
- HCO3- <=> CO2. HCO3- + H+ <=> CO2 + H2O (R10092, EC 4.2.1.1). Catalysed by carbonic anhydrase: GSVR_17250, can-1 (GSVR_36190), yadF (GSVR_36280).
- Maltose <=> D-Glucose. Amylose + n D-Glucose <=> n Maltose (R05196, EC 2.4.1.25). Catalysed by 4-alpha-glucanotransferase: malQ.
- Tetrahydrobiopterin <=> 7,8-Dihydrobiopterin. Tetrahydrobiopterin + NADP+ <=> 7,8-Dihydrobiopterin + NADPH + H+ (R11765, EC 1.5.1.3). Catalysed by dihydrofolate reductase: folA.
- Galactosylceramide <=> Sulfatide. Sulfatide + H2O <=> Galactosylceramide + Sulfate (R04856, EC 3.1.6.1). Catalysed by arylsulfatase: GSVR_11870.
- Reduced FMN <=> Prenylated FMNH2. Dimethylallyl phosphate + Reduced FMN <=> Prenylated FMNH2 + Orthophosphate (R11225, EC 2.5.1.129). Catalysed by flavin prenyltransferase: ubiX.
- Molybdoenzyme molybdenum cofactor <=> Guanylyl molybdenum cofactor. Molybdoenzyme molybdenum cofactor + GTP <=> Guanylyl molybdenum cofactor + Diphosphate (R11581, EC 2.7.7.77). Catalysed by molybdenum cofactor guanylyltransferase: GSVR_01770.
- Propanoate <=> Propanoyl-CoA. ATP + Propanoate + CoA <=> AMP + Diphosphate + Propanoyl-CoA (R00925, EC 6.2.1.1). Catalysed by acetyl-CoA synthetase: acsA.
- Propanoate <=> Propanoyl phosphate. ATP + Propanoate <=> ADP + Propanoyl phosphate (R01353, EC 2.7.2.1). Catalysed by acetate kinase: ackA.
- D-Tagatose 6-phosphate <=> D-Tagatose 1,6-bisphosphate. D-Tagatose 6-phosphate + ATP <=> D-Tagatose 1,6-bisphosphate + ADP (R03236, EC 2.7.1.11). Catalysed by 6-phosphofructokinase 1: pfkA_1, pfkA_2; ATP-dependent phosphofructokinase / diphosphate-dependent phosphofructokinase: pfk-1.
- D-Tagatose 6-phosphate <=> D-Tagatose 1,6-bisphosphate. CTP + D-Tagatose 6-phosphate <=> CDP + D-Tagatose 1,6-bisphosphate (R03237, EC 2.7.1.11). Catalysed by 6-phosphofructokinase 1: pfkA_1, pfkA_2.
- D-Tagatose 6-phosphate <=> D-Tagatose 1,6-bisphosphate. UTP + D-Tagatose 6-phosphate <=> UDP + D-Tagatose 1,6-bisphosphate (R03238, EC 2.7.1.11). Catalysed by 6-phosphofructokinase 1: pfkA_1, pfkA_2.
- D-Tagatose 6-phosphate <=> D-Tagatose 1,6-bisphosphate. ITP + D-Tagatose 6-phosphate <=> IDP + D-Tagatose 1,6-bisphosphate (R03239, EC 2.7.1.11). Catalysed by 6-phosphofructokinase 1: pfkA_1, pfkA_2.
- myo-Inositol 4-phosphate <=> myo-Inositol. myo-Inositol 4-phosphate + H2O <=> myo-Inositol + Orthophosphate (R01186, EC 3.1.3.25). Catalysed by myo-inositol-1(or 4)-monophosphatase: hisN.
- Agmatine <=> N-Carbamoylputrescine. Agmatine + H2O <=> N-Carbamoylputrescine + Ammonia (R01416, EC 3.5.3.12). Catalysed by agmatine deiminase: aguA (GSVR_14500).
- N-Carbamoylputrescine <=> Putrescine. N-Carbamoylputrescine + H2O <=> Putrescine + CO2 + Ammonia (R01152, EC 3.5.1.53). Catalysed by N-carbamoylputrescine amidase: aguB (GSVR_14510).
- Agmatine <=> N1-[(S)-3-amino-3-carboxypropyl]agmatine. N1-[(S)-3-amino-3-carboxypropyl]agmatine + NADP+ + H2O <=> Agmatine + L-Aspartate 4-semialdehyde + NADPH + H+ (R13291, EC 1.5.1.55). Catalysed by carboxyaminopropylagmatine dehydrogenase: GSVR_34230.
- N1-[(S)-3-amino-3-carboxypropyl]agmatine <=> N1-(3-Aminopropyl)agmatine. N1-[(S)-3-amino-3-carboxypropyl]agmatine <=> N1-(3-Aminopropyl)agmatine + CO2 (R13284, EC 4.1.1.127). Catalysed by carboxyaminopropylagmatine decarboxylase: nspC (GSVR_34240).
- 3,4-Dihydroxymandelaldehyde <=> 3,4-Dihydroxyphenylethyleneglycol. 3,4-Dihydroxyphenylethyleneglycol + NAD+ <=> 3,4-Dihydroxymandelaldehyde + NADH + H+ (R04880, EC 1.1.1.1). Catalysed by alcohol dehydrogenase, propanol-preferring: GSVR_10330.
- Creatinine <=> Creatine. Creatinine + H2O <=> Creatine (R01884, EC 3.5.2.10). Catalysed by creatinine amidohydrolase: GSVR_23150.
- L-Glutamate 5-semialdehyde <=> L-Glutamate. L-Glutamate 5-semialdehyde + NAD+ + H2O <=> L-Glutamate + NADH + H+ (R00245, EC 1.2.1.88). Catalysed by RHH-type transcriptional regulator, proline utilization regulon repressor / proline dehydrogenase / delta 1-pyrroline-5-carboxylate dehydrogenase: putA.
- 3'-Phosphoadenylyl sulfate <=> Adenylyl sulfate. 3'-Phosphoadenylyl sulfate + H2O <=> Adenylyl sulfate + Orthophosphate (R00508, EC 3.1.3.7). Catalysed by bifunctional oligoribonuclease and PAP phosphatase NrnA: GSVR_17530.
- sn-Glycerol 3-phosphate <=> Glycerone phosphate. sn-Glycerol 3-phosphate + NAD+ <=> Glycerone phosphate + NADH + H+ (R00842, EC 1.1.1.94). Catalysed by glycerol-3-phosphate dehydrogenase (NAD(P)+): gpsA (GSVR_00070).
- sn-Glycerol 3-phosphate <=> Glycerone phosphate. sn-Glycerol 3-phosphate + NADP+ <=> Glycerone phosphate + NADPH + H+ (R00844, EC 1.1.1.94). Catalysed by glycerol-3-phosphate dehydrogenase (NAD(P)+): gpsA.
- sn-Glycerol 3-phosphate <=> 1-Acyl-sn-glycerol 3-phosphate. Acyl phosphate + sn-Glycerol 3-phosphate <=> 1-Acyl-sn-glycerol 3-phosphate + Orthophosphate (R12241, EC 2.3.1.275). Catalysed by acyl phosphate:glycerol-3-phosphate acyltransferase: plsY (GSVR_34480).
- 1,2-Diacyl-sn-glycerol <=> Phosphatidate. ATP + 1,2-Diacyl-sn-glycerol <=> ADP + Phosphatidate (R02240, EC 2.7.1.107). Catalysed by diacylglycerol kinase (ATP): GSVR_30380.
- Phosphatidylethanolamine <=> Phosphatidate. Phosphatidylethanolamine + H2O <=> Ethanolamine + Phosphatidate (R02051, EC 3.1.4.4). Catalysed by phospholipase D1/2: GSVR_27690.
- CDP-diacylglycerol <=> Phosphatidylglycerophosphate. CDP-diacylglycerol + sn-Glycerol 3-phosphate <=> CMP + Phosphatidylglycerophosphate (R01801, EC 2.7.8.5). Catalysed by CDP-diacylglycerol---glycerol-3-phosphate 3-phosphatidyltransferase: pgsA (GSVR_21670).
- Cardiolipin <=> Phosphatidylglycerol. 2 Phosphatidylglycerol <=> Cardiolipin + Glycerol (R07390, EC 2.7.8.-). Catalysed by cardiolipin synthase A/B: cls-2 (GSVR_04530), cls-1 (GSVR_43990).
- D-Glucose 6-phosphate <=> D-Glucose. ATP + D-Glucose <=> ADP + D-Glucose 6-phosphate (R00299, EC 2.7.1.2). Catalysed by glucokinase: glk; glucokinase: GSVR_13330.
- D-Glucose 6-phosphate <=> D-Fructose 6-phosphate (R00771, EC 5.3.1.9). Catalysed by glucose-6-phosphate isomerase: pgi.
- D-Ornithine <=> D-Arginine. D-Arginine + H2O <=> D-Ornithine + Urea (R02458, EC 3.5.3.10). Catalysed by guanidinobutyrase / D-arginase: speB (GSVR_27220).
- Cys-Gly <=> Glycine + L-Cysteine. Cys-Gly + H2O <=> L-Cysteine + Glycine (R00899, EC 3.4.11.1, 3.4.11.2). Catalysed by leucyl aminopeptidase: pepA (GSVR_26700); aminopeptidase N: pepN (GSVR_41890).
- R-S-Cysteinylglycine <=> S-Substituted L-cysteine. R-S-Cysteinylglycine + H2O <=> S-Substituted L-cysteine + Glycine (R04951, EC 3.4.11.1, 3.4.11.2). Catalysed by leucyl aminopeptidase: pepA; aminopeptidase N: pepN.
- Nitroalkane <=> Nitrite. Ethylnitronate + Oxygen + Reduced FMN <=> Acetaldehyde + Nitrite + FMN + H2O (R00025, EC 1.13.12.16). Catalysed by nitronate monooxygenase: GSVR_03600.
- ITP <=> IMP. ITP + H2O <=> IMP + Diphosphate (R00720, EC 3.6.1.66). Catalysed by XTP/dITP diphosphohydrolase: GSVR_25470; nucleoside triphosphate diphosphatase: mazG.
- ITP <=> IDP. ATP + IDP <=> ADP + ITP (R00722, EC 2.7.4.6). Catalysed by nucleoside-diphosphate kinase: ndk.
- Ethanol <=> Acetaldehyde. Ethanol + NADP+ <=> Acetaldehyde + NADPH + H+ (R00746, EC 1.1.1.2). Catalysed by alcohol dehydrogenase (NADP+): mtd (GSVR_25600).
- Ethanol <=> Acetaldehyde. Ethanol + NAD+ <=> Acetaldehyde + NADH + H+ (R00754, EC 1.1.1.1). Catalysed by alcohol dehydrogenase, propanol-preferring: GSVR_10330.
- Dolichyl phosphate D-mannose <=> GDP-mannose + Dolichyl phosphate. GDP-mannose + Dolichyl phosphate <=> GDP + Dolichyl phosphate D-mannose (R01009, EC 2.4.1.83). Catalysed by dolichol-phosphate mannosyltransferase: GSVR_19680.
- ADP-ribose <=> D-Ribose 5-phosphate. ADP-ribose + H2O <=> AMP + D-Ribose 5-phosphate (R01054, EC 3.6.1.13, 3.6.1.-). Catalysed by ADP-ribose diphosphatase: nudF (GSVR_37850).
- O-Acetyl-L-homoserine <=> L-Homocysteine. O-Acetyl-L-homoserine + Hydrogen sulfide <=> L-Homocysteine + Acetate (R01287, EC 2.5.1.49). Catalysed by O-acetylhomoserine (thiol)-lyase: GSVR_16980, metY-1.
- Acyl-[acyl-carrier protein] <=> trans-2,3-Dehydroacyl-[acyl-carrier protein]. Acyl-[acyl-carrier protein] + NADP+ <=> trans-2,3-Dehydroacyl-[acyl-carrier protein] + NADPH + H+ (R01404, EC 1.3.1.10). Catalysed by enoyl-[acyl-carrier protein] reductase I: fabI.
- Cob(I)alamin <=> Cobamide coenzyme. ATP + Cob(I)alamin <=> Triphosphate + Cobamide coenzyme (R01492, EC 2.5.1.17). Catalysed by cob(I)alamin adenosyltransferase: GSVR_31160, cobA.
- Deoxycytidine <=> dCMP. dCMP + H2O <=> Deoxycytidine + Orthophosphate (R01664, EC 3.1.3.5, 3.1.3.89). Catalysed by 5'/3'-nucleotidase: surE; 5'-deoxynucleotidase: GSVR_27850.
- (R)-S-Lactoylglutathione <=> (R)-Lactate. (R)-S-Lactoylglutathione + H2O <=> Glutathione + (R)-Lactate (R01736, EC 3.1.2.6). Catalysed by hydroxyacylglutathione hydrolase: ycbL (GSVR_43200).
- O-Acetyl-L-homoserine <=> L-Homoserine. Acetyl-CoA + L-Homoserine <=> CoA + O-Acetyl-L-homoserine (R01776, EC 2.3.1.31). Catalysed by homoserine O-acetyltransferase/O-succinyltransferase: metX.
- O-Acetyl-L-homoserine <=> L-Homocysteine. O-Acetyl-L-homoserine + Thiosulfate + Thioredoxin + H+ <=> L-Homocysteine + Sulfite + Thioredoxin disulfide + Acetate (R02026). Catalysed by O-acetylhomoserine (thiol)-lyase: GSVR_16980, metY-1.
- Nicotinamide-beta-riboside <=> Nicotinamide D-ribonucleotide. Nicotinamide D-ribonucleotide + H2O <=> Nicotinamide-beta-riboside + Orthophosphate (R02323, EC 3.1.3.5). Catalysed by 5'/3'-nucleotidase: surE.
- Nicotinamide D-ribonucleotide <=> NAD+. NAD+ + H2O <=> AMP + Nicotinamide D-ribonucleotide (R00103, EC 3.6.1.22, 3.6.1.9). Catalysed by NAD+ diphosphatase: nudC; nucleoside triphosphate diphosphatase: mazG.
- Nicotinamide D-ribonucleotide <=> NAD+. ATP + Nicotinamide D-ribonucleotide <=> Diphosphate + NAD+ (R00137, EC 2.7.7.18). Catalysed by nicotinate-nucleotide adenylyltransferase: nadD.
- Deoxyuridine <=> dUMP. dUMP + H2O <=> Deoxyuridine + Orthophosphate (R02102, EC 3.1.3.5, 3.1.3.89). Catalysed by 5'/3'-nucleotidase: surE; 5'-deoxynucleotidase: GSVR_27850.
- (R)-S-Lactoylglutathione <=> Methylglyoxal. (R)-S-Lactoylglutathione <=> Glutathione + Methylglyoxal (R02530, EC 4.4.1.5). Catalysed by lactoylglutathione lyase: GSVR_25620.
- beta-D-Fructose 6-phosphate <=> alpha-D-Glucose 6-phosphate. alpha-D-Glucose 6-phosphate <=> beta-D-Fructose 6-phosphate (R02740, EC 5.3.1.9). Catalysed by glucose-6-phosphate isomerase: pgi.
- 3-Oxoacyl-[acyl-carrier protein] <=> (3R)-3-Hydroxyacyl-[acyl-carrier protein]. (3R)-3-Hydroxyacyl-[acyl-carrier protein] + NADP+ <=> 3-Oxoacyl-[acyl-carrier protein] + NADPH + H+ (R02767, EC 1.1.1.100). Catalysed by 3-oxoacyl-[acyl-carrier protein] reductase: GSVR_20710, fabG-2, fabG-1.
- (3R)-3-Hydroxyacyl-[acyl-carrier protein] <=> trans-2,3-Dehydroacyl-[acyl-carrier protein]. (3R)-3-Hydroxyacyl-[acyl-carrier protein] <=> trans-2,3-Dehydroacyl-[acyl-carrier protein] + H2O (R10208, EC 4.2.1.59). Catalysed by 3-hydroxyacyl-[acyl-carrier-protein] dehydratase: fabZ, fabZ-1.
- UDP-N-acetylmuramoyl-L-alanine <=> UDP-N-acetylmuramoyl-L-alanyl-D-glutamate. ATP + UDP-N-acetylmuramoyl-L-alanine + D-Glutamate <=> ADP + Orthophosphate + UDP-N-acetylmuramoyl-L-alanyl-D-glutamate (R02783, EC 6.3.2.9). Catalysed by UDP-N-acetylmuramoylalanine--D-glutamate ligase: murD (GSVR_06010).
- UDP-N-acetylmuramoyl-L-alanyl-gamma-D-glutamyl-L-lysine <=> UDPMurNAc(oyl-L-Ala-D-gamma-Glu-L-Lys-D-Ala-D-Ala). ATP + UDP-N-acetylmuramoyl-L-alanyl-gamma-D-glutamyl-L-lysine + D-Alanyl-D-alanine <=> ADP + Orthophosphate + UDPMurNAc(oyl-L-Ala-D-gamma-Glu-L-Lys-D-Ala-D-Ala) (R04573, EC 6.3.2.10). Catalysed by UDP-N-acetylmuramoyl-tripeptide--D-alanyl-D-alanine ligase: murF.
- UDPMurNAc(oyl-L-Ala-D-gamma-Glu-L-Lys-D-Ala-D-Ala) <=> MurAc(oyl-L-Ala-D-gamma-Glu-L-Lys-D-Ala-D-Ala)-diphospho-undecaprenol. UDPMurNAc(oyl-L-Ala-D-gamma-Glu-L-Lys-D-Ala-D-Ala) + di-trans,poly-cis-Undecaprenyl phosphate <=> UMP + MurAc(oyl-L-Ala-D-gamma-Glu-L-Lys-D-Ala-D-Ala)-diphospho-undecaprenol (R05629, EC 2.7.8.13). Catalysed by phospho-N-acetylmuramoyl-pentapeptide-transferase: mraY.
- MurAc(oyl-L-Ala-D-gamma-Glu-L-Lys-D-Ala-D-Ala)-diphospho-undecaprenol <=> Undecaprenyl-diphospho-N-acetylmuramoyl-(N-acetylglucosamine)-L-alanyl-gamma-D-glutamyl-L-lysyl-D-alanyl-D-alanine. MurAc(oyl-L-Ala-D-gamma-Glu-L-Lys-D-Ala-D-Ala)-diphospho-undecaprenol + UDP-N-acetyl-alpha-D-glucosamine <=> Undecaprenyl-diphospho-N-acetylmuramoyl-(N-acetylglucosamine)-L-alanyl-gamma-D-glutamyl-L-lysyl-D-alanyl-D-alanine + UDP (R05662, EC 2.4.1.227). Catalysed by UDP-N-acetylglucosamine--N-acetylmuramyl-(pentapeptide) pyrophosphoryl-undecaprenol N-acetylglucosamine transferase: murG.
- XTP <=> Xanthosine 5'-phosphate. XTP + H2O <=> Xanthosine 5'-phosphate + Diphosphate (R02720, EC 3.6.1.66). Catalysed by XTP/dITP diphosphohydrolase: GSVR_25470.
- Pantetheine <=> Pantetheine 4'-phosphate. ATP + Pantetheine <=> ADP + Pantetheine 4'-phosphate (R02971, EC 2.7.1.33). Catalysed by type III pantothenate kinase: coaX.
- 3-Mercaptolactate <=> Mercaptopyruvate. 3-Mercaptolactate + NAD+ <=> Mercaptopyruvate + NADH + H+ (R03104, EC 1.1.1.27). Catalysed by L-lactate dehydrogenase: ldh_1, ldh_2.
- UDP-N-acetylmuramoyl-L-alanine <=> UDP-N-acetylmuramate. ATP + UDP-N-acetylmuramate + L-Alanine <=> ADP + Orthophosphate + UDP-N-acetylmuramoyl-L-alanine (R03193, EC 6.3.2.8). Catalysed by UDP-N-acetylmuramate--alanine ligase: murC (GSVR_06040).
- 2-Carboxy-2,5-dihydro-5-oxofuran-2-acetate <=> 2-Oxo-2,3-dihydrofuran-5-acetate. 2-Carboxy-2,5-dihydro-5-oxofuran-2-acetate <=> 2-Oxo-2,3-dihydrofuran-5-acetate + CO2 (R03470, EC 4.1.1.44). Catalysed by 4-carboxymuconolactone decarboxylase: GSVR_25610.
- 2',3'-Cyclic AMP <=> 3'-AMP. 2',3'-Cyclic AMP + H2O <=> 3'-AMP (R03537, EC 3.1.4.16). Catalysed by 2',3'-cyclic-nucleotide 2'-phosphodiesterase: GSVR_43480.
- 3'-AMP <=> Adenosine. 3'-AMP + H2O <=> Adenosine + Orthophosphate (R01562, EC 3.1.3.6). Catalysed by 5'/3'-nucleotidase: surE.
- 2',3'-Cyclic UMP <=> 3'-UMP. 2',3'-Cyclic UMP + H2O <=> 3'-UMP (R03538, EC 3.1.4.16). Catalysed by 2',3'-cyclic-nucleotide 2'-phosphodiesterase: GSVR_43480.
- 3'-UMP <=> Uridine. 3'-UMP + H2O <=> Uridine + Orthophosphate (R01877, EC 3.1.3.6). Catalysed by 5'/3'-nucleotidase: surE.
- Carbamate <=> Carbamoyl phosphate. ATP + Carbamate <=> ADP + Carbamoyl phosphate (R01395, EC 6.3.5.5). Catalysed by carbamoyl-phosphate synthase large subunit: carB, GSVR_29500; carbamoyl-phosphate synthase small subunit: carA.
- D-Allose 6-phosphate <=> D-Allulose 6-phosphate (R09030, EC 5.3.1.6). Catalysed by ribose 5-phosphate isomerase B: rpiB.
- L-Selenocysteine <=> L-Alanine + Hydrogen selenide. L-Selenocysteine + Reduced acceptor <=> Hydrogen selenide + L-Alanine + Acceptor (R03599, EC 4.4.1.16). Catalysed by cysteine desulfurase / selenocysteine lyase: GSVR_24360.
- Hydrogen selenide <=> Selenophosphoric acid. ATP + Hydrogen selenide + H2O <=> AMP + Selenophosphoric acid + Orthophosphate (R03595, EC 2.7.9.3). Catalysed by selenide, water dikinase: selD (GSVR_34080).
- Selenophosphoric acid <=> L-Selenocysteinyl-tRNA(Sec). L-Seryl-tRNA(Sec) + Selenophosphoric acid <=> L-Selenocysteinyl-tRNA(Sec) + Orthophosphate (R08219, EC 2.9.1.1). Catalysed by L-seryl-tRNA(Ser) seleniumtransferase: selA (GSVR_07780).
- Glutaminyl-tRNA <=> L-Glutamine. ATP + L-Glutamine + tRNA(Gln) <=> AMP + Diphosphate + Glutaminyl-tRNA (R03652, EC 6.1.1.18). Catalysed by glutaminyl-tRNA synthetase: glnS (GSVR_21490).
- Phylloquinone <=> Phylloquinol. Phylloquinone + NADH + H+ <=> Phylloquinol + NAD+ (R03816, EC 1.6.5.2). Catalysed by NAD(P)H dehydrogenase (quinone): GSVR_14110.
- Glutaminyl-tRNA <=> L-Glutamyl-tRNA(Gln). Glutaminyl-tRNA + L-Glutamate + Orthophosphate + ADP <=> L-Glutamyl-tRNA(Gln) + L-Glutamine + ATP + H2O (R03905, EC 6.3.5.7). Catalysed by aspartyl-tRNA(Asn)/glutamyl-tRNA(Gln) amidotransferase subunit A: gatA (GSVR_39100); aspartyl-tRNA(Asn)/glutamyl-tRNA(Gln) amidotransferase subunit B: gatB (GSVR_39110); aspartyl-tRNA(Asn)/glutamyl-tRNA(Gln) amidotransferase subunit C: gatC (GSVR_39090).
- 2',3'-Cyclic CMP <=> 3'-CMP. 2',3'-Cyclic CMP + H2O <=> 3'-CMP (R03929, EC 3.1.4.16). Catalysed by 2',3'-cyclic-nucleotide 2'-phosphodiesterase: GSVR_43480.
- 3'-CMP <=> Cytidine. 3'-CMP + H2O <=> Cytidine + Orthophosphate (R02370, EC 3.1.3.6). Catalysed by 5'/3'-nucleotidase: surE.
- 2-Hydroxyglutarate <=> 2-Hydroxyglutaryl-CoA. Acetyl-CoA + 2-Hydroxyglutarate <=> Acetate + 2-Hydroxyglutaryl-CoA (R04000, EC 2.8.3.12). Catalysed by glutaconate CoA-transferase, subunit A: GSVR_10930; glutaconate CoA-transferase, subunit B: GSVR_10940.
- 2-Methylbut-2-enoyl-CoA <=> (S)-2-Methylbutanoyl-CoA. (S)-2-Methylbutanoyl-CoA + Acceptor <=> 2-Methylbut-2-enoyl-CoA + Reduced acceptor (R03172, EC 1.3.8.1). Catalysed by butyryl-CoA dehydrogenase: bcd, GSVR_10920.
- O-1-Alk-1-enyl-2-acyl-sn-glycero-3-phosphoethanolamine <=> 2-Acyl-1-(1-alkenyl)-sn-glycero-3-phosphate. O-1-Alk-1-enyl-2-acyl-sn-glycero-3-phosphoethanolamine + H2O <=> 2-Acyl-1-(1-alkenyl)-sn-glycero-3-phosphate + Ethanolamine (R07385, EC 3.1.4.4). Catalysed by phospholipase D1/2: GSVR_27690.
- L-Selenocystathionine <=> Selenohomocysteine. L-Selenocystathionine + H2O <=> Selenohomocysteine + Ammonia + Pyruvate (R04941, EC 4.4.1.13). Catalysed by cysteine-S-conjugate beta-lyase: metC-1, metC-2; cysteine-S-conjugate beta-lyase: GSVR_36080.
- Selenohomocysteine <=> L-Selenomethionine. Selenohomocysteine + 5-Methyltetrahydropteroyltri-L-glutamate <=> L-Selenomethionine + Tetrahydropteroyltri-L-glutamate (R09365, EC 2.1.1.13). Catalysed by 5-methyltetrahydrofolate--homocysteine methyltransferase: GSVR_00540, metH; methionine synthase / methylenetetrahydrofolate reductase (NADH): metF-2.
- L-Selenomethionine <=> Selenomethionyl-tRNA(Met). ATP + L-Selenomethionine + tRNA(Met) <=> AMP + Diphosphate + Selenomethionyl-tRNA(Met) (R04773, EC 6.1.1.10). Catalysed by methionyl-tRNA synthetase: metG (GSVR_21090).
- 2',3'-Cyclic GMP <=> Guanosine 3'-phosphate. 2',3'-Cyclic GMP + H2O <=> Guanosine 3'-phosphate (R05135, EC 3.1.4.16). Catalysed by 2',3'-cyclic-nucleotide 2'-phosphodiesterase: GSVR_43480.
- Guanosine 3'-phosphate <=> Guanosine. Guanosine 3'-phosphate + H2O <=> Guanosine + Orthophosphate (R02148, EC 3.1.3.6). Catalysed by 5'/3'-nucleotidase: surE.
- trans-3-Chloroallyl aldehyde <=> trans-3-Chloro-2-propene-1-ol. trans-3-Chloro-2-propene-1-ol + NAD+ <=> trans-3-Chloroallyl aldehyde + NADH + H+ (R05233, EC 1.1.1.1). Catalysed by alcohol dehydrogenase, propanol-preferring: GSVR_10330.
- cis-3-Chloroallyl aldehyde <=> cis-3-Chloro-2-propene-1-ol. cis-3-Chloro-2-propene-1-ol + NAD+ <=> cis-3-Chloroallyl aldehyde + NADH + H+ (R05234, EC 1.1.1.1). Catalysed by alcohol dehydrogenase, propanol-preferring: GSVR_10330.
- Chloroacetic acid <=> Glycolate. Chloroacetic acid + H2O <=> Glycolate + Hydrochloric acid (R05287, EC 3.8.1.2). Catalysed by 2-haloacid dehalogenase: gph (GSVR_43630).
- L-Allothreonine <=> Glycine. L-Allothreonine <=> Glycine + Acetaldehyde (R06171, EC 4.1.2.48). Catalysed by threonine aldolase: ltaA, ltaE.
- (S)-2-Aminobutanoate <=> 2-Oxobutanoate. (S)-2-Aminobutanoate + 2-Oxoglutarate <=> 2-Oxobutanoate + L-Glutamate (R10991, EC 2.6.1.42). Catalysed by branched-chain amino acid aminotransferase: ilvE.
- H. pylori KDO2-lipid IVA <=> Stearoyl-KDO2-lipid IVA. Octadecanoyl-[acyl-carrier protein] + H. pylori KDO2-lipid IVA <=> Stearoyl-KDO2-lipid IVA + Acyl-carrier protein (R12193, EC 2.3.1.-). Catalysed by Kdo2-lipid IVA lauroyltransferase/acyltransferase: GSVR_31340.
- Acyl-[acyl-carrier protein] <=> Acyl phosphate. Acyl-[acyl-carrier protein] + Orthophosphate <=> Acyl phosphate + Acyl-carrier protein (R12240, EC 2.3.1.274). Catalysed by phosphate acyltransferase: plsX (GSVR_22350).
- Acyl-[acyl-carrier protein] + Malonyl-[acyl-carrier protein] <=> 3-Oxoacyl-[acyl-carrier protein] + CO2 + Acyl-carrier protein (R02768, EC 2.3.1.179). Catalysed by 3-oxoacyl-[acyl-carrier-protein] synthase II: fabF-2, fabF-1.
- Magnesium protoporphyrin monomethyl ester + S-Adenosyl-L-methionine + H2O <=> 13(1)-Hydroxy-magnesium-protoporphyrin IX 13-monomethyl ester + 5'-Deoxyadenosine + L-Methionine (R06268, EC 1.21.98.3). Catalysed by anaerobic magnesium-protoporphyrin IX monomethyl ester cyclase: GSVR_04380, GSVR_04420.
- 13(1)-Hydroxy-magnesium-protoporphyrin IX 13-monomethyl ester + S-Adenosyl-L-methionine <=> 13(1)-Oxo-magnesium-protoporphyrin IX 13-monomethyl ester + 5'-Deoxyadenosine + L-Methionine (R06269, EC 1.21.98.3). Catalysed by anaerobic magnesium-protoporphyrin IX monomethyl ester cyclase: GSVR_04380, GSVR_04420.
- 13(1)-Oxo-magnesium-protoporphyrin IX 13-monomethyl ester + S-Adenosyl-L-methionine <=> Divinylprotochlorophyllide + 5'-Deoxyadenosine + L-Methionine (R06270, EC 1.21.98.3). Catalysed by anaerobic magnesium-protoporphyrin IX monomethyl ester cyclase: GSVR_04380, GSVR_04420.

[Other genes on the map]
- GSVR_21340: cytochrome c oxidase, cbb3-type subunit I [K00404; EC 7.1.1.9]
- GSVR_25160: membrane protein [K00404; EC 7.1.1.9]
- GSVR_21350: hypothetical protein [K00405]
- GSVR_21370: cytochrome c oxidase cbb3-type subunit III [K00406]
- GSVR_35380: cytochrome b [K00412]
- atpB (GSVR_38410): (GenBank) ATP synthase subunit a [K02108]
- atpF_1 (GSVR_38900): (GenBank) ATP synthase subunit b [K02109]
- atpF_2 (GSVR_38910): (GenBank) ATP synthase subunit b [K02109]
- atpE (GSVR_38420): (GenBank) ATP synthase subunit c [K02110]
- atpA (GSVR_38880): (GenBank) ATP synthase subunit alpha [K02111; EC 7.1.2.2, 7.2.2.1]
- atpD (GSVR_38860): (GenBank) ATP synthase subunit beta [K02112; EC 7.1.2.2, 7.2.2.1]
- atpH (GSVR_38890): (GenBank) ATP synthase subunit delta [K02113]
- atpC (GSVR_38850): (GenBank) ATP synthase epsilon chain [K02114]
- atpG (GSVR_38870): (GenBank) ATP synthase gamma chain [K02115]
- coxA (GSVR_36330): (GenBank) cytochrome c oxidase subunit 1 [K02274; EC 7.1.1.9]
- coxB (GSVR_36300): (GenBank) cytochrome c oxidase subunit 2 [K02275; EC 7.1.1.9]
- coxC (GSVR_36320): (GenBank) cytochrome oxidase subunit III [K02276; EC 7.1.1.9]
- coxD (GSVR_36310): (GenBank) cytochrome-c oxidase [K02277; EC 7.1.1.9]
- GSVR_07160: hypothetical protein [K02841; EC 2.4.99.23]
- GSVR_07180: lipopolysaccharide heptosyltransferase I [K02841; EC 2.4.99.23]
- GSVR_07300: ADP-heptose--LPS heptosyltransferase [K02843; EC 2.4.99.24]
- GSVR_07250: putative lipopolysaccharide heptosyltransferase III [K02849; EC 2.4.99.25]
- ftsI (GSVR_05970): (GenBank) penicillin-binding protein [K03587; EC 3.4.16.4]
- GSVR_11940: NADH dehydrogenase [K03885; EC 1.6.5.9]
- mrcA (GSVR_06950): (GenBank) penicillin-binding protein 1A [K05366; EC 2.4.99.28, 3.4.16.4]
- mrdA (GSVR_27900): (GenBank) penicillin-binding protein 2 [K05515; EC 3.4.16.4]
- GSVR_12580: hypothetical protein [K08906]
- GSVR_36260: hypothetical protein [K08906]
- GSVR_08740: penicillin-binding protein 1A [K21464; EC 2.4.99.28, 3.4.16.4]
- GSVR_41750: hypothetical protein [K28013; EC 4.3.1.12]

The pathway described above: Metabolic pathways - Geobacter sp. SVR
KEGG pathway gev01100

[Modules complete in this genome]
- Lysine biosynthesis, DAP aminotransferase pathway, aspartate => lysine (M00527)
- Valine/isoleucine biosynthesis, pyruvate => valine / 2-oxobutanoate => isoleucine (M00019)
- Cysteine biosynthesis, serine => cysteine (M00021)
- Shikimate pathway, phosphoenolpyruvate + erythrose-4P => chorismate (M00022)
- Tryptophan biosynthesis, chorismate => tryptophan (M00023)
- Ornithine biosynthesis, glutamate => ornithine (M00028)
- Adenine ribonucleotide biosynthesis, IMP => ADP,ATP (M00049)
- Guanine ribonucleotide biosynthesis, IMP => GDP,GTP (M00050)
- Pyrimidine ribonucleotide biosynthesis, UMP => UDP/UTP,CDP/CTP (M00052)
- beta-Oxidation, acyl-CoA synthesis (M00086)
- CMP-KDO biosynthesis, ribulose-5P => CMP-KDO (M00063)
- NADH:quinone oxidoreductase, prokaryotes (M00144)
- Citrate cycle, first carbon oxidation, oxaloacetate => 2-oxoglutarate (M00010)
- Citrate cycle, second carbon oxidation, 2-oxoglutarate => oxaloacetate (M00011)
- Glycolysis, core module involving three-carbon compounds (M00002)
- Gluconeogenesis, oxaloacetate => fructose-6P (M00003)
- Pentose phosphate pathway (Pentose phosphate cycle) (M00004)
- PRPP biosynthesis, ribose-5P => PRPP (M00005)
- Pentose phosphate pathway, oxidative phase, glucose-6P => ribulose-5P (M00006)
- Glycolysis (Embden-Meyerhof pathway), glucose => pyruvate (M00001)
- NAD biosynthesis, aspartate => quinolinate => NAD (M00115)
- Pantothenate biosynthesis, valine/L-aspartate => pantothenate (M00119)
- Pentose phosphate pathway, non-oxidative phase, fructose-6P => ribose-5P (M00007)
- Citrate cycle (TCA cycle, Krebs cycle) (M00009)
- Proline biosynthesis, glutamate => proline (M00015)
- Coenzyme A biosynthesis, pantothenate => CoA (M00120)
- Cobalamin biosynthesis, cobyrinate a,c-diamide => cobalamin (M00122)
- Cytochrome c oxidase, prokaryotes (M00155)
- Glycine cleavage system (M00621)
- Dissimilatory nitrate reduction, nitrate => ammonia (M00530)
- Isoleucine biosynthesis, threonine => 2-oxobutanoate => isoleucine (M00570)
- Pimeloyl-ACP biosynthesis, BioC-BioH pathway, malonyl-ACP => pimeloyl-ACP (M00572)
- F-type ATPase, prokaryotes and chloroplasts (M00157)
- Phosphate acetyltransferase-acetate kinase pathway, acetyl-CoA => acetate (M00579)
- Leucine biosynthesis, 2-oxoisovalerate => 2-oxoisocaproate (M00432)
- Fatty acid biosynthesis, elongation (M00083)
- Pyruvate oxidation, pyruvate => acetyl-CoA (M00307)
- Phosphatidylethanolamine (PE) biosynthesis, PA => PS => PE (M00093)
- CAM (Crassulacean acid metabolism), light (M00169)
- Nitrogen fixation, nitrogen => ammonia (M00175)
- Arginine biosynthesis, ornithine => arginine (M00844)
- dTDP-L-Rha biosynthesis, Glc-1P => dTDP-L-Rha (M00793)
- Proline degradation, proline => glutamate (M00970)
- UDP-GlcNAc biosynthesis, prokaryotes, Fru-6P => UDP-GlcNAc (M00909)
- Menaquinone biosynthesis, futalosine pathway (M00930)
- UDP-MurNAc biosynthesis, Fru-6P => UDP-MurNAc (M00995)
- GDP-L-Fuc biosynthesis, GDP-Man => GDP-L-Fuc (M01016)
- PreQ1 biosynthesis, GTP => 7-Aminomethyl-7-deazaguanine (M00988)
- UDP-GlcA/GalA biosynthesis, UDP-Glc => UDP-GlcA => UDP-GalA (M00999)
- GDP-D-Rha4N biosynthesis, Fru-6P => GDP-D-Rha4N (M01006)
- UDP-Galf biosynthesis, UDP-Glc => UDP-Galf (M01004)
- GDP-Man biosynthesis, Fru-6P => GDP-Man (M01000)
